KBase model GCF_001307545.1: Glycerolipid metabolism
Organism: Mycolicibacterium fortuitum
3 reactions and 37 genes.
The model file names no subsystems; reactions are grouped by the subsystem or pathway that their identifiers have in BiGG, VMH, KEGG or MetaCyc, so a group may be only a fragment of its pathway.

reaction | equation | compartment | EC | gene rule | PMID
rxn00615_c0: ATP:glycerol 3-phosphotransferase | ATP + Glycerol <-> ADP + H+ + Glycerol-3-phosphate | cytosol | 2.7.1.30 | XA26_RS27105 and XA26_RS26080 | -
rxn00763_c0: Glycerol:NAD+ oxidoreductase | NAD + Glycerol <-> NADH + H+ + D-Glyceraldehyde | cytosol | 1.1.1.-, 1.1.1.1, 1.1.1.21 | XA26_RS09960 and XA26_RS09890 and XA26_RS04765 and XA26_RS23050 and XA26_RS12075 and XA26_RS02020 and XA26_RS15810 and XA26_RS00580 and XA26_RS16410 and XA26_RS02015 and XA26_RS00780 and XA26_RS24845 and XA26_RS11165 and XA26_RS19030 and XA26_RS01240 and XA26_RS13940 | -
rxn01286_c0: D-Glyceraldehyde:NAD+ oxidoreductase | H2O + NAD + D-Glyceraldehyde -> NADH + 2 H+ + Glycerate | cytosol | 1.2.1.3 | XA26_RS07690 and XA26_RS13945 and XA26_RS01335 and XA26_RS09750 and XA26_RS00840 and XA26_RS12015 and XA26_RS10850 and XA26_RS04530 and XA26_RS27765 and XA26_RS01410 and XA26_RS18670 and XA26_RS20410 and XA26_RS10870 and XA26_RS03825 and XA26_RS07515 and XA26_RS26065 and XA26_RS25650 and XA26_RS20460 and XA26_RS04800 | -

Genes: XA26_RS27105, XA26_RS26080, XA26_RS09960, XA26_RS09890, XA26_RS04765, XA26_RS23050, XA26_RS12075, XA26_RS02020, XA26_RS15810, XA26_RS00580, XA26_RS16410, XA26_RS02015, XA26_RS00780, XA26_RS24845, XA26_RS11165, XA26_RS19030, XA26_RS01240, XA26_RS13940, XA26_RS07690, XA26_RS13945, XA26_RS01335, XA26_RS09750, XA26_RS00840, XA26_RS12015, XA26_RS10850, XA26_RS04530, XA26_RS27765, XA26_RS01410, XA26_RS18670, XA26_RS20410, XA26_RS10870, XA26_RS03825, XA26_RS07515, XA26_RS26065, XA26_RS25650, XA26_RS20460, XA26_RS04800